One subsystem of 38289.55 (emmamglass/PATHGENN), a genome-scale metabolic model of Corynebacterium jeikeium: 4 reactions and 6 genes.
The model file names no subsystems; reactions are grouped by the subsystem or pathway that their identifiers have in BiGG, VMH, KEGG or MetaCyc, so a group may be only a fragment of its pathway.
Gene identifiers with a prefix, such as coa:DR71_1662, appear to be sequence matches in KEGG and can belong to other species.

1. Glutamate Racemase, EC 5.1.1.3
   L-Glutamate ⇌ D-Glutamate  (cytosol)
   Genes: coa:DR71_1662

2. UDP-N-acetylmuramoyl-L-alanine:D-glutamate ligase(ADP-forming), EC 6.3.2.9
   UDP-N-acetylmuramoyl-L-alanine + ATP + D-Glutamate → UDP-N-acetylmuramoyl-L-alanyl-D-glutamate + ADP + Phosphate + H+  (cytosol)
   Genes: cku:UL82_06985 or coa:DR71_292

3. UDP-N-acetylmuramate:L-alanine ligase (ADP-forming), EC 6.3.2.8
   ATP + L-Alanine + UDP-MurNAc → ADP + Phosphate + H+ + UDP-N-acetylmuramoyl-L-alanine  (cytosol)
   Genes: ndk:I601_2734 or coa:DR71_289

4. D-Glutamine amidohydrolase, EC 3.5.1.2, 3.5.1.35, 3.5.1.38
   D-Glutamine + H2O → NH3 + D-Glutamate  (cytosol)
   Genes: coa:DR71_451

Subsystem: D-Glutamine and D-glutamate metabolism